EMBL GEMs Bifidobacterium animalis subsp lactis DSM 10140: Transport, Outer Membrane Porin
Organism: Bifidobacterium animalis subsp lactis DSM 10140
24 reactions and 1 gene.
The model file names no subsystems; reactions are grouped by the subsystem or pathway that their identifiers have in BiGG, VMH, KEGG or MetaCyc, so a group may be only a fragment of its pathway.

- L-alanine-D-glutamate-meso-2,6-diaminoheptanedioate-D-alanine [extracellular space] ⇌ L-alanine-D-glutamate-meso-2,6-diaminoheptanedioate-D-alanine [periplasm]. LalaDgluMdapDala (pentapeptide) transport via diffusion (extracellular to periplasm), no gene assigned.
- Adenine [extracellular space] ⇌ Adenine [periplasm]. Adenine transport via diffusion (extracellular to periplasm), no gene assigned.
- L-Alanine [extracellular space] ⇌ L-Alanine [periplasm]. L-alanine transport via diffusion (extracellular to periplasm), no gene assigned.
- N-Acetyl-D-glucosamine(anhydrous)N-Acetylmuramic acid [extracellular space] ⇌ N-Acetyl-D-glucosamine(anhydrous)N-Acetylmuramic acid [periplasm]. GlcNAc-anhMurNAc transport via diffusion (extracellular to periplasm), no gene assigned.
- L-Arabinose [extracellular space] ⇌ L-Arabinose [periplasm]. L-arabinose transport via diffusion (extracellular to periplasm), no gene assigned.
- Beta-Alanine [extracellular space] ⇌ Beta-Alanine [periplasm]. Beta-alanine transport via diffusion (extracellular to periplasm), no gene assigned.
- Chloride [extracellular space] ⇌ Chloride [periplasm]. Chloride (Cl-1) transport via diffusion (extracellular to periplasm), no gene assigned.
- D-Serine [extracellular space] ⇌ D-Serine [periplasm]. D-serine transport via diffusion (extracellular to periplasm), no gene assigned.
- Fe2+ [extracellular space] ⇌ Fe2+ [periplasm]. Iron (II) transport via diffusion (extracellular to periplasm), no gene assigned.
- D-Galactose [extracellular space] ⇌ D-Galactose [periplasm]. D-galactose transport via diffusion (extracellular to periplasm), no gene assigned.
- Glycine [extracellular space] ⇌ Glycine [periplasm]. Glycine transport via diffusion (extracellular to periplasm), no gene assigned.
- Reduced glutathione [extracellular space] ⇌ Reduced glutathione [periplasm]. Glutathione transport via diffusion (extracellular to periplasm), no gene assigned.
- H2O [extracellular space] ⇌ H2O [periplasm]. H2O transport via diffusion (extracellular to periplasm), spontaneous (no gene).
- Potassium [extracellular space] ⇌ Potassium [periplasm]. Potassium transport via diffusion (extracellular to periplasm), no gene assigned.
- Magnesium [extracellular space] ⇌ Magnesium [periplasm]. Magnesium (Mg+2) transport via diffusion (extracellular to periplasm), no gene assigned.
- Ammonium [extracellular space] ⇌ Ammonium [periplasm]. Ammonia transport via diffusion (extracellular to periplasm), spontaneous (no gene).
- L-Phenylalanine [extracellular space] ⇌ L-Phenylalanine [periplasm]. L-phenylalanine transport via diffusion (extracellular to periplasm), no gene assigned.
- Putrescine [extracellular space] ⇌ Putrescine [periplasm]. Putrescine transport via diffusion (extracellular to periplasm), no gene assigned.
- Raffinose [extracellular space] ⇌ Raffinose [periplasm]. Raffinose transport transport via diffusion extracellular to periplasm, no gene assigned.
- Sucrose [extracellular space] ⇌ Sucrose [periplasm]. Sucrose transport transport via diffusion (extracellular to periplasm), no gene assigned.
- Sucrose [periplasm] → Sucrose [cytosol]. Sucrose transport via permease, encoded by WP_004218589.1.
- L-Tryptophan [extracellular space] ⇌ L-Tryptophan [periplasm]. L-tryptophan transport via diffusion (extracellular to periplasm), no gene assigned.
- Uracil [extracellular space] ⇌ Uracil [periplasm]. Uracil transport via diffusion (extracellular to periplasm), no gene assigned.
- D-Xylose [extracellular space] ⇌ D-Xylose [periplasm]. D-xylose transport via diffusion (extracellular to periplasm), no gene assigned.